One subsystem of cotewii_protein (tomstoten/bionetwork_project), a genome-scale metabolic model of an organism or community that the file does not name: 4 reactions and 4 genes.
The model file names no subsystems; reactions are grouped by the subsystem or pathway that their identifiers have in BiGG, VMH, KEGG or MetaCyc, so a group may be only a fragment of its pathway.
The model names genes by KEGG entries, such as myt:MYE_02185. These are probably homologs, not this organism's own genes.

1. Pantetheine-Phosphate Adenylyltransferase, EC 2.7.7.3
   Phosphopantetheine + ATP -> Dephospho-CoA + PPi  (cytosol)
   Genes: myt:MYE_02185

2. Dephospho-Coa Kinase, EC 2.7.1.24
   ATP + Dephospho-CoA -> ADP + CoA + H+  (cytosol)
   Genes: myt:MYE_01275

3. (R)-Pantoate:NADP+ 2-oxidoreductase, EC 1.1.1.169
   Pantoate + NADP <-> 2-Dehydropantoate + NADPH + H+  (cytosol)
   Genes: sdz:Asd1617_00381

4. CoA:apo-[acyl-carrier-protein] pantetheinephosphotransferase, EC 2.7.8.-, 2.7.8.7
   apo-ACP + CoA <-> Adenosine 3-5-bisphosphate + ACP  (cytosol)
   Genes: myt:MYE_02510

Genes: myt:MYE_02185, sdz:Asd1617_00381, myt:MYE_01275, myt:MYE_02510

Subsystem: Pantothenate and CoA biosynthesis